TCA Cycle in Shigella dysenteriae M131649
Subsystem of Shigella dysenteriae M131649 SEED model (ModelSEED/ProjectNotebooks), a genome-scale metabolic model of Shigella dysenteriae M131649. It holds 14 reactions and 15 genes.

- NAD + L-Malate <=> NADH + Oxaloacetate + H+ in the cytosol. (S)-malate:NAD+ oxidoreductase (EC 1.1.1.37), encoded by peg.1120.
- H2O + Acetyl-CoA + Oxaloacetate => CoA + H+ + Citrate in the cytosol. Citrate oxaloacetate-lyase ((pro-3S)-CH2COO- -> acetyl-CoA) (EC 2.3.3.1), encoded by peg.3748 or peg.4889.
- Citrate <=> Isocitrate in the cytosol. citrate hydro-lyase (EC 4.2.1.3), encoded by (peg.2325 and peg.4331) or (peg.4331 and peg.4768).
- NADP + Isocitrate <=> NADPH + H+ + Oxalosuccinate in the cytosol. Isocitrate:NADP+ oxidoreductase (decarboxylating) (EC 1.1.1.42), encoded by peg.174.
- H+ + Oxalosuccinate => CO2 + 2-Oxoglutarate in the cytosol. Oxalosuccinate:NADP+ oxidoreductase (decarboxylating) (EC 1.1.1.42), encoded by peg.174.
- 2-Oxoglutarate + TPP + H+ => CO2 + 3-Carboxy-1-hydroxypropyl-ThPP in the cytosol. 2-Oxoglutarate:Thiamin diphosphate 2-oxidoreductase(decarboxylating (EC 1.2.4.2), encoded by peg.4884.
- Lipoamide + 3-Carboxy-1-hydroxypropyl-ThPP <=> TPP + S-Succinyldihydrolipoamide in the cytosol. 3-Carboxy-1-hydroxypropyl-ThPP:lipoamde (EC 1.2.4.2), encoded by peg.4884.
- Succinyl-CoA + Dihydrolipoamide <=> CoA + S-Succinyldihydrolipoamide in the cytosol. succinyl-CoA:enzyme N6-(dihydrolipoyl)lysine S-succinyltransferase (EC 2.3.1.61), encoded by peg.4883.
- Isocitrate <=> H2O + cis-Aconitate in the cytosol. isocitrate hydro-lyase (EC 4.2.1.3), encoded by peg.2325 or peg.4331 or peg.4768.
- Citrate <=> H2O + cis-Aconitate in the cytosol. citrate hydro-lyase (EC 4.2.1.3), encoded by peg.2325 or peg.4331 or peg.4768.
- FAD + L-Malate <=> Oxaloacetate + FADH2 in the cytosol. (S)-Malate:(acceptor) oxidoreductase (EC 1.1.99.16), encoded by peg.4488.
- L-Malate <=> H2O + Fumarate in the cytosol. (S)-Malate hydro-lyase (EC 4.2.1.2), encoded by peg.5523 or peg.5524.
- ATP + CoA + Succinate <=> ADP + Phosphate + Succinyl-CoA in the cytosol. Succinate:CoA ligase (ADP-forming) (EC 6.2.1.5), encoded by peg.4881 and peg.4882.
- NAD + Dihydrolipoamide <=> NADH + H+ + Lipoamide in the cytosol. Dihydrolipoamide:NAD+ oxidoreductase (EC 1.8.1.4), encoded by peg.163.

Genes: peg.174, peg.2325, peg.4331, peg.4768, peg.1120, peg.5523, peg.5524, peg.3748, peg.4889, peg.4881, peg.4882, peg.163, peg.4488, peg.4883, peg.4884